Cardiolipin Biosynthesis CL(a-13:0/i-16:0/i-15:0/a-15:0) (SMP0046708, PW047614)

Organism: Homo sapiens
Category: Disease

Description:
Cardiolipin (CL) is an important component of the inner mitochondrial membrane where it constitutes about 20% of the total lipid composition. It is essential for the optimal function of numerous enzymes that are involved in mitochondrial energy metabolism. (Wikipedia) Cardiolipin biosynthesis occurs mainly in the mitochondria, but there also exists an alternative synthesis route for CDP-diacylglycerol that takes place in the endoplasmic reticulum. This second route may supplement this pathway. All membrane-localized enzymes are coloured dark green in the image. First, dihydroxyacetone phosphate (or glycerone phosphate) from glycolysis is used by the cytosolic enzyme glycerol-3-phosphate dehydrogenase [NAD(+)] to synthesize sn-glycerol 3-phosphate. Second, the mitochondrial outer membrane enzyme glycerol-3-phosphate acyltransferase esterifies an acyl-group to the sn-1 position of sn-glycerol 3-phosphate to form 1-acyl-sn-glycerol 3-phosphate (lysophosphatidic acid or LPA). Third, the enzyme 1-acyl-sn-glycerol-3-phosphate acyltransferase converts LPA into phosphatidic acid (PA or 1,2-diacyl-sn-glycerol 3-phosphate) by esterifying an acyl-group to the sn-2 position of the glycerol backbone. PA is then transferred to the inner mitochondrial membrane to continue cardiolipin synthesis. Fourth, magnesium-dependent phosphatidate cytidylyltransferase catalyzes the conversion of PA into CDP-diacylglycerol. Fifth, CDP-diacylglycerol--glycerol-3-phosphate 3-phosphatidyltransferase synthesizes phosphatidylglycerophosphate (PGP). Sixth, phosphatidylglycerophosphatase and protein-tyrosine phosphatase dephosphorylates PGP to form phosphatidylglycerol (PG). Last, cardiolipin synthase catalyzes the synthesis of cardiolipin by transferring a phosphatidyl group from a second CDP-diacylglycerol to PG. It requires a divalent metal cation cofactor. Newly synthesized cardiolipins undergo remodeling, a process carried out by the enzyme tafazzin. A mutated tafazzin gene disrupts this post-synthetic remodeling and causes Barth syndrome (BTHS), an X-linked human disease (PMID: 16973164). BTHS patients seem to lack acyl specificity and consequently, many potential cardiolipin species can exist (PMID: 16226238).

Proteins:
Phosphatidate cytidylyltransferase 2 (CDS2, O95674); Cardiolipin synthase (CRLS1, Q9UJA2); CDP-diacylglycerol--glycerol-3-phosphate 3-phosphatidyltransferase, mitochondrial (PGS1, Q32NB8); Glycerol-3-phosphate acyltransferase 1, mitochondrial (GPAM, Q9HCL2); Glycerol-3-phosphate dehydrogenase [NAD(+)], cytoplasmic (GPD1, P21695); Phosphatidylglycerophosphatase and protein-tyrosine phosphatase 1 (PTPMT1, Q8WUK0); 1-acyl-sn-glycerol-3-phosphate acyltransferase epsilon (AGPAT5, Q9NUQ2)

Metabolites:
Anteisotridecanoyl-CoA; CDP-DG(a-13:0/i-16:0); CDP-DG(i-15:0/a-15:0); CL(a-13:0/i-16:0/i-15:0/a-15:0); Coenzyme A; Cytidine monophosphate; Cytidine triphosphate; Dihydroxyacetone phosphate; Glycerol 3-phosphate; Hydrogen Ion; Isohexadecanoyl-CoA; LPA(a-13:0/0:0); NAD; NADH; PA(a-13:0/i-16:0); PG(a-13:0/i-16:0); PGP(a-13:0/i-16:0); Phosphate; Pyrophosphate; Water

Reactions:
1. NADH + Dihydroxyacetone phosphate + Hydrogen Ion => NAD + Glycerol 3-phosphate; catalysed by Glycerol-3-phosphate dehydrogenase [NAD(+)], cytoplasmic (GPD1)
2. Anteisotridecanoyl-CoA + Glycerol 3-phosphate => Coenzyme A + LPA(a-13:0/0:0); catalysed by Glycerol-3-phosphate acyltransferase 1, mitochondrial (GPAM)
3. Isohexadecanoyl-CoA + LPA(a-13:0/0:0) => Coenzyme A + PA(a-13:0/i-16:0); catalysed by 1-acyl-sn-glycerol-3-phosphate acyltransferase epsilon (AGPAT5)
4. Cytidine triphosphate + PA(a-13:0/i-16:0) => CDP-DG(a-13:0/i-16:0) + Pyrophosphate; catalysed by Phosphatidate cytidylyltransferase 2 (CDS2); EC 2.7.7.41
5. CDP-DG(a-13:0/i-16:0) + Glycerol 3-phosphate => Cytidine monophosphate + PGP(a-13:0/i-16:0); catalysed by CDP-diacylglycerol--glycerol-3-phosphate 3-phosphatidyltransferase, mitochondrial (PGS1); EC 2.7.8.5
6. Water + PGP(a-13:0/i-16:0) => Phosphate + PG(a-13:0/i-16:0); catalysed by Phosphatidylglycerophosphatase and protein-tyrosine phosphatase 1 (PTPMT1)
7. CDP-DG(i-15:0/a-15:0) + PG(a-13:0/i-16:0) => CL(a-13:0/i-16:0/i-15:0/a-15:0) + Cytidine monophosphate; catalysed by Cardiolipin synthase (CRLS1)

Linked pathways:
Glycolysis via Dihydroxyacetone phosphate

References:
PMID 16678169, PMID 21173190, PMID 22409430, PMID 18238778, PMID 16460752, PMID 24549054, PMID 7772607, PMID 14702039, PMID 17974005